Fatty acid synthesis in an organism or community that the file does not name
Subsystem of SRR9220787.asm1 (Gibbons-Lab/2021_microbiome_course_data), a genome-scale metabolic model of an organism or community that the file does not name. It holds 4 reactions and 7 genes.
The model file names no subsystems; reactions are grouped by the subsystem or pathway that their identifiers have in BiGG, VMH, KEGG or MetaCyc, so a group may be only a fragment of its pathway.

reaction | equation | compartment | EC | gene rule | PMID
FASC141ACP: Fatty acid biosynthesis (n-C14:1) | Dodecanoyl-ACP (n-C12:0ACP) + 2 H+ + Malonyl-[acyl-carrier protein] + NADPH → Acyl carrier protein + CO2 + H2O + NADP+ + Cis-tetradec-7-enoyl-[acyl-carrier protein] (n-C14:1) | cytosol | - | (k141_130_40 and k141_9_58 and k141_9_61) or (k141_130_40 and k141_9_58 and k141_9_60 and k141_9_61) | -
KAS13: B-ketoacyl synthetase (octadecanoate) | Acetyl-CoA + 23 H+ + 8 Malonyl CoA + 16 NADPH → 8 CO2 + 9 CoA + 7 H2O + 16 NADP+ + Octadecanoate (n-C18:0) | cytosol | 2.3.1.41 | (k141_157_53 and k141_9_58 and k141_9_60 and k141_9_61 and k141_9_62) or (k141_130_40 and k141_75_97 and k141_9_58 and k141_9_60 and k141_9_61 and k141_9_62) | -
KAS17: B-ketoacyl synthetase (n-C18:1) | Acetyl-CoA + 22 H+ + 8 Malonyl CoA + 15 NADPH → 8 CO2 + 9 CoA + 7 H2O + 15 NADP+ + Octadecenoate (n-C18:1) | cytosol | - | (k141_157_53 and k141_9_58 and k141_9_60 and k141_9_61 and k141_9_62) or (k141_130_40 and k141_75_97 and k141_9_58 and k141_9_60 and k141_9_61 and k141_9_62) | -
KAS7: B-ketoacyl synthetase (n-C16:1) | Acetyl-CoA + 19 H+ + 7 Malonyl CoA + 13 NADPH → 7 CO2 + 8 CoA + 6 H2O + Hexadecenoate (n-C16:1) + 13 NADP+ | cytosol | - | (k141_157_53 and k141_9_58 and k141_9_60 and k141_9_61 and k141_9_62) or (k141_130_40 and k141_75_97 and k141_9_58 and k141_9_60 and k141_9_61 and k141_9_62) | -

Genes: k141_130_40, k141_9_58, k141_9_61, k141_9_60, k141_157_53, k141_9_62, k141_75_97